One subsystem of ccme_p (ZOROLOLO/Chroococcidiopsis_GEM), a genome-scale metabolic model of an organism or community that the file does not name: 4 reactions and 2 genes.

reaction | equation | compartment | EC | gene rule | PMID
hydrogen-peroxide:hydrogen-peroxide oxidoreductase | 2 H2O2 → 2 H2O + O2 | cytosol | 1.11.1.6, 1.11.1.21 | NZ_CP083761_1_4779 or NZ_CP083761_1_933 | -
methanol:hydrogen-peroxide oxidoreductase | H2O2 + Methanol → 2 H2O + Formaldehyde | cytosol | 1.11.1.6, 1.11.1.21 | NZ_CP083761_1_4779 or NZ_CP083761_1_933 | -
Hydorogen-peroxide:hydrogen-peroxide oxidoreductase | 3 O2 + 2 3-Hydroxyanthranilate → 3 H2O2 + Cinnavalininate | cytosol | 1.11.1.6, 1.11.1.21 | NZ_CP083761_1_4779 or NZ_CP083761_1_933 | -
Hydorogen-peroxide:hydrogen-peroxide oxidoreductase | 4 O2 + 2 3-Hydroxyanthranilate → 2 H+ + 2 H2O2 + 2 O2- + Cinnavalininate | cytosol | 1.11.1.6, 1.11.1.21 | NZ_CP083761_1_4779 or NZ_CP083761_1_933 | -

Genes: NZ_CP083761_1_4779, NZ_CP083761_1_933

Subsystem: PWY2